One subsystem of Model Exported from COBRA Toolbox (hongzhonglu/yeast_GEM_multi_omics_analysis), a genome-scale metabolic model of Saccharomyces cerevisiae S288C: 16 reactions and 20 genes.

- 2-oxobutanoate + H+ => CO2 + propanal in the cytoplasm. pyruvate decarboxylase (aldedyde-forming), encoded by PDC6 or PDC1 or PDC5. added for FA ester pathways (PR #190)
- H+ + NADH + propanal => NAD + propanol in the cytoplasm. aldehyde dehydrogenase (1-propanol, NAD), encoded by ADH5 or SFA1 or ADH1. added for FA ester pathways (PR #190)
- H+ + NADPH + propanal => NADP(+) + propanol in the cytoplasm. aldehyde dehydrogenase (1-propanol, NADP), encoded by ADH7 or YPR1 or ADH6. added for FA ester pathways (PR #190)
- H2O + NAD + propanal <=> H+ + NADH + propionate in the cytoplasm. aldehyde dehydrogenase, encoded by ALD2 or ALD3 or ALD4. added for FA ester pathways (PR #190)
- H+ + NADH + propanal => NAD + propanol in the cytoplasm. aldehyde dehydrogenase (1-propanol, NAD), encoded by ADH4 or ADH3. added for FA ester pathways (PR #190)
- H+ + NADH + methional => NAD + methionol in the cytoplasm. aldehyde dehydrogenase (methionol, NAD), encoded by ADH5 or SFA1 or ADH1. added for FA ester pathways (PR #190)
- H+ + NADH + methional => NAD + methionol in the cytoplasm. aldehyde dehydrogenase (methionol, NAD), encoded by ADH4 or ADH3. added for FA ester pathways (PR #190)
- H+ + NADPH + methional => NADP(+) + methionol in the cytoplasm. aldehyde dehydrogenase (methionol, NADP), encoded by ADH7 or YPR1 or ADH6. added for FA ester pathways (PR #190)
- 3-(4-hydroxyphenyl)pyruvate + H+ => CO2 + (4-hydroxyphenyl)acetaldehyde in the cytoplasm. pyruvate decarboxylase (hydroxy-phenyl), encoded by PDC6 or PDC1 or PDC5. added for FA ester pathways (PR #190)
- H+ + NADH + (4-hydroxyphenyl)acetaldehyde => NAD + tyrosol in the cytoplasm. aldehyde dehydrogenase (tyrosol, NAD), encoded by ADH5 or SFA1 or ADH1. added for FA ester pathways (PR #190)
- H+ + NADPH + (4-hydroxyphenyl)acetaldehyde => NADP(+) + tyrosol in the cytoplasm. aldehyde dehydrogenase (tyrosol, NADP), encoded by ADH7 or YPR1 or ADH6. added for FA ester pathways (PR #190)
- H+ + NADH + (4-hydroxyphenyl)acetaldehyde => NAD + tyrosol in the cytoplasm. aldehyde dehydrogenase (tyrosol, NAD), encoded by ADH4 or ADH3. added for FA ester pathways (PR #190)
- ATP + CoA + propionate <=> AMP + diphosphate + propionyl-CoA in the cytoplasm. short-chain-fatty-acid-CoA ligase (propionate), encoded by FAA1 or FAA2 or FAA3 or FAA4. added for FA ester pathways (PR #190)
- H2O + isobutyraldehyde + NAD <=> 2 H+ + NADH + isobutyrate in the cytoplasm. isobutyraldehyde dehydrogenase, c, encoded by ALD4 or ALD6. Volatile esters and polyphosphate curation (PR #337)
- ethanol + H+ + isobutyrate <=> H2O + ethyl isobutyrate in the cytoplasm. ethyl-isobutyrate esterase, c, encoded by IAH1. Volatile esters and polyphosphate curation (PR #337)
- 2-methylbutanal + H2O + NAD <=> 2 H+ + NADH + 2-methylbutyrate in the cytoplasm. 2-methylbutanal dehydrogenase, c, encoded by ALD4 or ALD6. Volatile esters and polyphosphate curation (PR #337)

Genes: PDC6, PDC1, PDC5, ADH5, SFA1, ADH1, ADH4, ADH3, ADH7, YPR1, ADH6, ALD2, ALD3, ALD4, FAA1, FAA2, FAA3, FAA4, ALD6, IAH1

Subsystem: Fatty acid ester pathway